One subsystem of AGORA2 Prevotella veroralis DSM 19559, a genome-scale metabolic model of Prevotella veroralis DSM 19559, version 2.01: 3 reactions and 5 genes.
Reactions are grouped by the subsystem they have in other AGORA2 strains.

reaction | equation | compartment | EC | gene rule | PMID
Alanyl Aminopeptidase (Cys-Gly) | L-cysteinylglycine + H2O -> L-cysteine + Glycine | cytoplasm | 3.4.11.1, 3.4.11.2, 3.4.11.23, 3.4.13.-, 3.4.13.18 | g.29670.CDS.2407 or g.29670.CDS.595 or g.29670.CDS.2075 or g.29670.CDS.1746 | -
Glutathione Peroxidase | 2 Reduced glutathione + Hydrogen peroxide -> Oxidized glutathione + 2 H2O | cytoplasm | 1.11.1.9 | g.29670.CDS.2343 or g.29670.CDS.2343 | -
glutathione disulfide reductase | 2 Reduced glutathione + NADP+ <-> Oxidized glutathione + H+ + NADPH | cytoplasm | 1.8.1.7 | - | -

Subsystem: Glutathione metabolism